Glycine, serine, alanine, and threonine metabolism in Escherichia coli P0305260 8
Subsystem of AGORA2 Escherichia coli P0305260 8, a genome-scale metabolic model of Escherichia coli P0305260 8, version 2.01. It holds 21 reactions and 24 genes.

- L-aspartate + ATP => 4-Phospho-L-aspartate + ADP in the cytosol. aspartate kinase, irreversible, encoded by 1116082.3.4305.peg or 1116082.3.4378.peg or 1116082.3.4786.peg.
- L-Aspartate 4-semialdehyde + NADP+ + phosphate <=> 4-Phospho-L-aspartate + H+ + NADPH in the cytosol. aspartate-semialdehyde dehydrogenase (EC 1.2.1.11), encoded by 1116082.3.3744_2.peg. MetaNetX MNXR832.
- Choline + NAD+ => betaine aldehyde + H+ + NADH in the cytosol. choline dehydrogenase (EC 1.1.1.-, 1.1.1.1), encoded by ECP03052608_RS19840. Rhea 33054; KEGG R08557; MetaNetX MNXR96697.
- betaine aldehyde + H2O + NAD+ => glycine betaine + 2 H+ + NADH in the cytosol. betaine-aldehyde dehydrogenase (EC 1.2.1.8), encoded by ECP03052608_RS19835. Rhea 15308; KEGG R02565; MetaNetX MNXR96237.
- betaine aldehyde + H2O + NADP+ => glycine betaine + 2 H+ + NADPH in the cytosol. betaine-aldehyde dehydrogenase (EC 1.2.1.8), encoded by ECP03052608_RS19835. Rhea 30070; KEGG R02566; MetaNetX MNXR96238.
- L-homoserine + NAD+ <=> L-Aspartate 4-semialdehyde + H+ + NADH in the cytosol. homoserine dehydrogenase (NADH) (EC 1.1.1.3), encoded by 1116082.3.4305_1.peg or 1116082.3.4786_1.peg. MetaNetX MNXR3044.
- L-homoserine + NADP+ <=> L-Aspartate 4-semialdehyde + H+ + NADPH in the cytosol. homoserine dehydrogenase (NADPH) (EC 1.1.1.3), encoded by 1116082.3.4305.peg or 1116082.3.4786.peg. MetaNetX MNXR3045.
- ATP + L-homoserine => ADP + H+ + O-phosphonato-L-homoserine(2-) in the cytosol. homoserine kinase (EC 2.7.1.39), encoded by 1116082.3.4787_6.peg. Rhea 13988; KEGG R01771; MetaNetX MNXR100737.
- H2O + O-phosphonato-L-homoserine(2-) => phosphate + L-threonine in the cytosol. Threonine Synthase (EC 4.2.3.1), encoded by 1116082.3.4788.peg. KEGG R01466; MetaNetX MNXR104846.
- L-threonine => Acetaldehyde + Glycine in the cytosol. Threonine aldolase, encoded by 1116082.3.1121.peg.
- Glycine + H+ + Lipoylprotein => S-Aminomethyldihydrolipoylprotein + CO2 in the cytosol. glycine-cleavage complex (EC 1.4.4.2), encoded by ECP03052608_RS07505. MetaNetX MNXR55549.
- S-Aminomethyldihydrolipoylprotein + 5,6,7,8-Tetrahydrofolate => Dihydrolipolprotein + 5,10-Methylenetetrahydrofolate + Ammonium in the cytosol. glycine cleavage complex (EC 2.1.2.10), encoded by ECP03052608_RS07500 and ECP03052608_RS07495. MetaNetX MNXR82977.
- Dihydrolipolprotein + NAD+ => H+ + Lipoylprotein + NADH in the cytosol. glycine-cleavage complex (EC 1.8.1.4), encoded by (ECP03052608_RS07500 and ECP03052608_RS07505) or (unknown gene and ECP03052608_RS07500 and unknown gene). MetaNetX MNXR2572.
- L-serine + 5,6,7,8-Tetrahydrofolate <=> Glycine + H2O + 5,10-Methylenetetrahydrofolate in the cytosol. Glycine Hydroxymethyltransferase, Reversible (EC 2.1.2.1), encoded by 1116082.3.2840.peg. Rhea 15484; KEGG R00945; MetaNetX MNXR100142.
- Acetyl-CoA + Glycine <=> L-2-amino-3-oxobutanoic acid + CoA in the cytosol. glycine C-acetyltransferase (EC 2.3.1.29), encoded by 1116082.3.3263_5.peg or 1116082.3.3942_4.peg. MetaNetX MNXR69171.
- NAD+ + L-threonine => L-2-amino-3-oxobutanoic acid + H+ + NADH in the cytosol. L-threonine dehydrogenase (EC 1.1.1.103), encoded by 1116082.3.3941.peg. MetaNetX MNXR69968.
- L-threonine => 2-Oxobutanoate + Ammonium in the cytosol. L-Threonine Deaminase (EC 4.3.1.19), encoded by 1116082.3.3423_2.peg or 1116082.3.4134_3.peg. KEGG R00996; MetaNetX MNXR104714.
- 3-Phospho-D-glycerate + NAD+ <=> 3-phosphonatooxypyruvate(3-) + H+ + NADH in the cytosol. 3-Phospho-D-glycerateNAD+ 2-oxidoreductase (EC 1.1.1.95), encoded by 1116082.3.1342.peg. MetaNetX MNXR4184.
- 3-phosphonatooxypyruvate(3-) + L-glutamate => 2-Oxoglutarate + O-Phospho-L-serine in the cytosol. Phosphoserine Transaminase (EC 2.6.1.52), encoded by 1116082.3.1159_2.peg. Rhea 14332; KEGG R04173; MetaNetX MNXR103225.
- H2O + O-Phospho-L-serine => phosphate + L-serine in the cytosol. Phosphoserine Phosphatase (L-Serine) (EC 3.1.3.3), encoded by 1116082.3.4770_4.peg. Rhea 21211; KEGG R00582; MetaNetX MNXR103260.
- D-serine => Ammonium + Pyruvate in the cytosol. d_Serine deaminase (EC 4.3.1.18), encoded by ECP03052608_RS09915. MetaNetX MNXR84189.